# Citrate Lyase Activation (PW508628)

Organism: Haemophilus influenzae 86-028NP
Category: Metabolic
Propagated by homology from PW002075

## Description
The citrate lyase activation starts with a 3-dephospho-CoA reacting with ATP and a hydrogen ion through a triphosphoribosyl-dephospho-CoA synthase resulting in a adenine and a 2'-(5'-triphospho-alpha-D-ribosyl)-3'-dephospho-CoA. The latter compound in turn reacts with with a citrate lyase acyl-carrier protein through a apo-citrate lyase phosphoribosyl-dephospho-CoA transferase resulting in the release of a pyrophosphate and a hydrogen ion and a holo citrate lyase acyl-carrier protein.This protein complex can either react with a hydrogen ion and a acetate resulting in the release of a water and an acetyl-holo citrate lyase acyl-carrier protein. The holo acyl-carrier protein creacts with an ATP and an acetate through a citrate lyase synthase resulting in the release of an AMP, a pyrophosphate and an acetyl-holo citrate lyase acyl-ccarrier protein. The holo citrate lyase acyl-carrier protein can also interact with an S-acetyl phosphopantethiene resulting in the release of a 4-phosphopantethiene and an acetyl-holo citrate lyase acyl-carrier protein.